One subsystem of CH (cumbof/muODE), a genome-scale metabolic model of an organism or community that the file does not name: 22 reactions and 6 genes.

- Pyruvate + CoA => Acetyl-CoA + Formate in the cytosol. Acetyl-CoA:formate C-acetyltransferase (EC 2.3.1.54), encoded by CP036523_1_1944 or CP036523_1_294 or CP036523_1_409 or CP036523_1_912.
- NAD + CoA + Acetaldehyde <=> H+ + NADH + Acetyl-CoA in the cytosol. acetaldehyde:NAD+ oxidoreductase (CoA-acetylating) (EC 1.2.1.10), encoded by CP036523_1_370.
- NAD + Ethanol <=> H+ + NADH + Acetaldehyde in the cytosol. Ethanol:NAD+ oxidoreductase (EC 1.1.1.1), encoded by CP036523_1_2134 or CP036523_1_370.
- NAD + Glycerol <=> H+ + NADH + D-Glyceraldehyde in the cytosol. Glycerol:NAD+ oxidoreductase (EC 1.1.1.1), encoded by CP036523_1_2134 or CP036523_1_370.
- NAD + CoA + Butanal <=> H+ + NADH + Butyryl-CoA in the cytosol. butanal:NAD+ oxidoreductase (CoA-acylating) (EC 1.2.1.57), encoded by CP036523_1_370.
- NAD + Retinol <=> H+ + NADH + Retinal in the cytosol. Retinol:NAD+ oxidoreductase (EC 1.1.1.1), encoded by CP036523_1_2134 or CP036523_1_370.
- NADH + Mevaldate => NAD + Mevalonic acid in the cytosol. (R)-Mevalonate:NAD+ oxidoreductase (EC 1.1.1.1), encoded by CP036523_1_2134 or CP036523_1_370.
- H+ + NADH + Propanal <=> NAD + Optal in the cytosol. Propane-1,3-diol:NAD+ 1-oxidoreductase (EC 1.1.1.1), encoded by CP036523_1_2134 or CP036523_1_370.
- NAD + 2-phenylethanol <=> H+ + NADH + alpha-Tolualdehyde in the cytosol. Phenylethylalcohol:NAD+ oxidoreductase (EC 1.1.1.1), encoded by CP036523_1_2134 or CP036523_1_370.
- NAD + Tyrosol <=> H+ + NADH + 4-Hydroxyphenylacetaldehyde in the cytosol. 4-Hydroxyphenylethanol:NAD+ oxidoreductase (EC 1.1.1.1), encoded by CP036523_1_2134 or CP036523_1_370.
- NAD + 5beta-Cholestane-3alpha,7alpha,26-triol <=> H+ + NADH + 3alpha,7alpha-Dihydroxy-5beta-cholestan-26-al in the cytosol. rxn03282 (EC 1.1.1.1), encoded by CP036523_1_2134 or CP036523_1_370.
- NAD + 3,4-Dihydroxyphenylethyleneglycol <=> H+ + NADH + 3,4-Dihydroxymandelaldehyde in the cytosol. 3,4-Dihydroxyphenylethyleneglycol:NAD+ oxidoreductase (EC 1.1.1.1), encoded by CP036523_1_2134 or CP036523_1_370.
- NAD + Isoamyl alcohol <=> H+ + NADH + 3-Methylbutanal in the cytosol. 3-Methylbutanol:NAD(P) oxidoreductase (EC 1.1.1.1), encoded by CP036523_1_2134 or CP036523_1_370.
- NAD + 1-Naphthalenemethanol <=> H+ + NADH + 1-Naphthaldehyde in the cytosol. 1-hydroxymethylnaphthalene:NAD+ oxidoreductase (EC 1.1.1.1), encoded by CP036523_1_2134 or CP036523_1_370.
- NAD + (2-Naphthyl)methanol <=> H+ + NADH + 2-Naphthaldehyde in the cytosol. (2-naphthyl)methanol:NAD+ oxidoreductase (EC 1.1.1.1), encoded by CP036523_1_2134 or CP036523_1_370.
- CoA + 2-Oxobutyrate => Formate + Propionyl-CoA in the cytosol. propanoyl-CoA:formate C-propanoyltransferase (EC 2.3.1.-, 2.3.1.54), encoded by CP036523_1_1944.
- H+ + NADH + Chloral hydrate => H2O + NAD + Trichloroethanol in the cytosol. Trichloroethanol:NAD+ oxidoreductase (EC 1.1.1.1), encoded by CP036523_1_2134 or CP036523_1_370.
- H+ + NADH + Aldophosphamide <=> NAD + Alcophosphamide in the cytosol. alcophosphamide:NAD+ oxidoreductase (EC 1.1.1.1), encoded by CP036523_1_2134 or CP036523_1_370.
- NAD + 2-Phenyl-1,3-propanediol monocarbamate <=> H+ + NADH + 3-Carbamoyl-2-phenylpropionaldehyde in the cytosol. 2-phenyl-1,3-propanediol monocarbamate:NAD+ oxidoreductase (EC 1.1.1.1), encoded by CP036523_1_2134 or CP036523_1_370.
- NAD + 4-Hydroxy-5-phenyltetrahydro-1,3-oxazin-2-one <=> H+ + NADH + 5-Phenyl-1,3-oxazinane-2,4-dione in the cytosol. 4-hydroxy-5-phenyltetrahydro-1,3-oxazin-2-one:NAD+ oxidoreductase (EC 1.1.1.1), encoded by CP036523_1_2134 or CP036523_1_370.
- NAD + trans-3-Chloro-2-propene-1-ol <=> H+ + NADH + 3-Chloroallyl aldehyde in the cytosol. trans-3-Chloro-2-propene-1-ol:NAD+ oxidoreductase (EC 1.1.1.1), encoded by CP036523_1_2134 or CP036523_1_370.
- NAD + cis-3-Chloro-2-propene-1-ol <=> H+ + NADH + cis-3-Chloroallyl aldehyde in the cytosol. cis-3-Chloro-2-propene-1-ol:NAD+ oxidoreductase (EC 1.1.1.1), encoded by CP036523_1_2134 or CP036523_1_370.

Genes: CP036523_1_1944, CP036523_1_294, CP036523_1_409, CP036523_1_912, CP036523_1_370, CP036523_1_2134

Subsystem: pyruvate fermentation to ethanol I